model_EMatrix_LB_no_low (opencobra/cobratoolbox): Reactions with no subsystem (part 34 of 85)
Organism: an organism or community that the file does not name
12155 reactions.

3451. tl_elo_b3201_1_rib2
   239 H2O + rib_70_elo1_b3201_1_cplx -> 239 EF-G.GDP + 239 EF-Tu.GDP + 14 ala1_tRNA + 6 ala2_tRNA + 21 arg1_tRNA + argU_tRNA + 8 asn1_tRNA + 18 asp1_tRNA + cysT_tRNA + fmet_tRNA + 3 gln1_tRNA + 3 gln2_tRNA + 18 glu1_tRNA + 12 gly1_tRNA + 7 glyU_tRNA + 478 H+ + 8 hisR_tRNA + 21 ile1_tRNA + 17 leu1_tRNA + 2 leu2_tRNA + 5 leuU_tRNA + 2 leuZ_tRNA + 7 lys1_tRNA + 4 met1_tRNA + 1200 mg2 + 6 phe1_tRNA + 478 Phosphate + 4 pro1_tRNA + 2 pro2_tRNA + 2 proM_tRNA + rib_70_elo2_b3201_1_cplx + 3 ser1_tRNA + ser2_tRNA + ser3_tRNA + serT_tRNA + 6 serV_tRNA + 3 thr1_tRNA + 3 thr2_tRNA + thr3_tRNA + 3 thrU_tRNA + 6 tyr1_tRNA + 9 val1_tRNA + 4 val2_tRNA + 6 val3_tRNA

3452. tl_elo_b3201_7_rib1
   1680 EF-G.GTP + 98 EF-Tu.GTP.ala1-tRNA + 42 EF-Tu.GTP.ala2-tRNA + 147 EF-Tu.GTP.arg1-tRNA + 7 EF-Tu.GTP.argU-tRNA + 56 EF-Tu.GTP.asn1-tRNA + 126 EF-Tu.GTP.asp1-tRNA + 7 EF-Tu.GTP.cysT-tRNA + 21 EF-Tu.GTP.gln1-tRNA + 21 EF-Tu.GTP.gln2-tRNA + 126 EF-Tu.GTP.glu1-tRNA + 84 EF-Tu.GTP.gly1-tRNA + 49 EF-Tu.GTP.glyU-tRNA + 56 EF-Tu.GTP.hisR-tRNA + 147 EF-Tu.GTP.ile1-tRNA + 119 EF-Tu.GTP.leu1-tRNA + 14 EF-Tu.GTP.leu2-tRNA + 42 EF-Tu.GTP.leuU-tRNA + 14 EF-Tu.GTP.leuZ-tRNA + 49 EF-Tu.GTP.lys1-tRNA + 28 EF-Tu.GTP.met1-tRNA + 42 EF-Tu.GTP.phe1-tRNA + 28 EF-Tu.GTP.pro1-tRNA + 14 EF-Tu.GTP.pro2-tRNA + 14 EF-Tu.GTP.proM-tRNA + 21 EF-Tu.GTP.ser1-tRNA + 7 EF-Tu.GTP.ser2-tRNA + 7 EF-Tu.GTP.ser3-tRNA + 7 EF-Tu.GTP.serT-tRNA + 42 EF-Tu.GTP.serV-tRNA + 21 EF-Tu.GTP.thr1-tRNA + 21 EF-Tu.GTP.thr2-tRNA + 7 EF-Tu.GTP.thr3-tRNA + 21 EF-Tu.GTP.thrU-tRNA + 42 EF-Tu.GTP.tyr1-tRNA + 63 EF-Tu.GTP.val1-tRNA + 28 EF-Tu.GTP.val2-tRNA + 42 EF-Tu.GTP.val3-tRNA + 8400 mg2 + rib_ini_b3201_7 -> rib_70_elo1_b3201_7_cplx

3453. tl_elo_b3201_7_rib2
   1673 H2O + rib_70_elo1_b3201_7_cplx -> 1673 EF-G.GDP + 1673 EF-Tu.GDP + 98 ala1_tRNA + 42 ala2_tRNA + 147 arg1_tRNA + 7 argU_tRNA + 56 asn1_tRNA + 126 asp1_tRNA + 7 cysT_tRNA + 7 fmet_tRNA + 21 gln1_tRNA + 21 gln2_tRNA + 126 glu1_tRNA + 84 gly1_tRNA + 49 glyU_tRNA + 3346 H+ + 56 hisR_tRNA + 147 ile1_tRNA + 119 leu1_tRNA + 14 leu2_tRNA + 35 leuU_tRNA + 14 leuZ_tRNA + 49 lys1_tRNA + 28 met1_tRNA + 8400 mg2 + 42 phe1_tRNA + 3346 Phosphate + 28 pro1_tRNA + 14 pro2_tRNA + 14 proM_tRNA + rib_70_elo2_b3201_7_cplx + 21 ser1_tRNA + 7 ser2_tRNA + 7 ser3_tRNA + 7 serT_tRNA + 42 serV_tRNA + 21 thr1_tRNA + 21 thr2_tRNA + 7 thr3_tRNA + 21 thrU_tRNA + 42 tyr1_tRNA + 63 val1_tRNA + 28 val2_tRNA + 42 val3_tRNA

3454. tl_elo_b3202_14_rib1
   6664 EF-G.GTP + 266 EF-Tu.GTP.ala1-tRNA + 168 EF-Tu.GTP.ala2-tRNA + 308 EF-Tu.GTP.arg1-tRNA + 14 EF-Tu.GTP.argU-tRNA + 14 EF-Tu.GTP.argW-tRNA + 28 EF-Tu.GTP.argX-tRNA + 196 EF-Tu.GTP.asn1-tRNA + 504 EF-Tu.GTP.asp1-tRNA + 42 EF-Tu.GTP.cysT-tRNA + 294 EF-Tu.GTP.gln1-tRNA + 238 EF-Tu.GTP.gln2-tRNA + 588 EF-Tu.GTP.glu1-tRNA + 238 EF-Tu.GTP.gly1-tRNA + 14 EF-Tu.GTP.glyU-tRNA + 126 EF-Tu.GTP.hisR-tRNA + 392 EF-Tu.GTP.ile1-tRNA + 28 EF-Tu.GTP.ile2-tRNA + 434 EF-Tu.GTP.leu1-tRNA + 98 EF-Tu.GTP.leu2-tRNA + 196 EF-Tu.GTP.leuU-tRNA + 28 EF-Tu.GTP.leuW-tRNA + 70 EF-Tu.GTP.leuZ-tRNA + 266 EF-Tu.GTP.lys1-tRNA + 126 EF-Tu.GTP.met1-tRNA + 140 EF-Tu.GTP.phe1-tRNA + 196 EF-Tu.GTP.pro1-tRNA + 14 EF-Tu.GTP.pro2-tRNA + 14 EF-Tu.GTP.proL-tRNA + 70 EF-Tu.GTP.proM-tRNA + 98 EF-Tu.GTP.ser1-tRNA + 56 EF-Tu.GTP.ser2-tRNA + 84 EF-Tu.GTP.ser3-tRNA + 14 EF-Tu.GTP.serT-tRNA + 252 EF-Tu.GTP.serV-tRNA + 168 EF-Tu.GTP.thr1-tRNA + 84 EF-Tu.GTP.thr2-tRNA + 182 EF-Tu.GTP.thr3-tRNA + 28 EF-Tu.GTP.thrU-tRNA + 70 EF-Tu.GTP.trpT-tRNA + 154 EF-Tu.GTP.tyr1-tRNA + 140 EF-Tu.GTP.val1-tRNA + 140 EF-Tu.GTP.val2-tRNA + 84 EF-Tu.GTP.val3-tRNA + 33320 mg2 + rib_ini_b3202_14 -> rib_70_elo1_b3202_14_cplx

3455. tl_elo_b3202_14_rib2
   6650 H2O + rib_70_elo1_b3202_14_cplx -> 6650 EF-G.GDP + 6650 EF-Tu.GDP + 266 ala1_tRNA + 168 ala2_tRNA + 308 arg1_tRNA + 14 argU_tRNA + 14 argW_tRNA + 28 argX_tRNA + 196 asn1_tRNA + 504 asp1_tRNA + 42 cysT_tRNA + 14 fmet_tRNA + 294 gln1_tRNA + 238 gln2_tRNA + 588 glu1_tRNA + 238 gly1_tRNA + 14 glyU_tRNA + 13300 H+ + 126 hisR_tRNA + 392 ile1_tRNA + 28 ile2_tRNA + 434 leu1_tRNA + 98 leu2_tRNA + 196 leuU_tRNA + 28 leuW_tRNA + 70 leuZ_tRNA + 266 lys1_tRNA + 126 met1_tRNA + 33320 mg2 + 140 phe1_tRNA + 13300 Phosphate + 196 pro1_tRNA + 14 pro2_tRNA + 14 proL_tRNA + 70 proM_tRNA + rib_70_elo2_b3202_14_cplx + 98 ser1_tRNA + 56 ser2_tRNA + 84 ser3_tRNA + 14 serT_tRNA + 252 serV_tRNA + 168 thr1_tRNA + 84 thr2_tRNA + 182 thr3_tRNA + 28 thrU_tRNA + 70 trpT_tRNA + 154 tyr1_tRNA + 140 val1_tRNA + 140 val2_tRNA + 70 val3_tRNA

3456. tl_elo_b3202_1_rib1
   476 EF-G.GTP + 19 EF-Tu.GTP.ala1-tRNA + 12 EF-Tu.GTP.ala2-tRNA + 22 EF-Tu.GTP.arg1-tRNA + EF-Tu.GTP.argU-tRNA + EF-Tu.GTP.argW-tRNA + 2 EF-Tu.GTP.argX-tRNA + 14 EF-Tu.GTP.asn1-tRNA + 36 EF-Tu.GTP.asp1-tRNA + 3 EF-Tu.GTP.cysT-tRNA + 21 EF-Tu.GTP.gln1-tRNA + 17 EF-Tu.GTP.gln2-tRNA + 42 EF-Tu.GTP.glu1-tRNA + 17 EF-Tu.GTP.gly1-tRNA + EF-Tu.GTP.glyU-tRNA + 9 EF-Tu.GTP.hisR-tRNA + 28 EF-Tu.GTP.ile1-tRNA + 2 EF-Tu.GTP.ile2-tRNA + 31 EF-Tu.GTP.leu1-tRNA + 7 EF-Tu.GTP.leu2-tRNA + 14 EF-Tu.GTP.leuU-tRNA + 2 EF-Tu.GTP.leuW-tRNA + 5 EF-Tu.GTP.leuZ-tRNA + 19 EF-Tu.GTP.lys1-tRNA + 9 EF-Tu.GTP.met1-tRNA + 10 EF-Tu.GTP.phe1-tRNA + 14 EF-Tu.GTP.pro1-tRNA + EF-Tu.GTP.pro2-tRNA + EF-Tu.GTP.proL-tRNA + 5 EF-Tu.GTP.proM-tRNA + 7 EF-Tu.GTP.ser1-tRNA + 4 EF-Tu.GTP.ser2-tRNA + 6 EF-Tu.GTP.ser3-tRNA + EF-Tu.GTP.serT-tRNA + 18 EF-Tu.GTP.serV-tRNA + 12 EF-Tu.GTP.thr1-tRNA + 6 EF-Tu.GTP.thr2-tRNA + 13 EF-Tu.GTP.thr3-tRNA + 2 EF-Tu.GTP.thrU-tRNA + 5 EF-Tu.GTP.trpT-tRNA + 11 EF-Tu.GTP.tyr1-tRNA + 10 EF-Tu.GTP.val1-tRNA + 10 EF-Tu.GTP.val2-tRNA + 6 EF-Tu.GTP.val3-tRNA + 2380 mg2 + rib_ini_b3202_1 -> rib_70_elo1_b3202_1_cplx

3457. tl_elo_b3202_1_rib2
   475 H2O + rib_70_elo1_b3202_1_cplx -> 475 EF-G.GDP + 475 EF-Tu.GDP + 19 ala1_tRNA + 12 ala2_tRNA + 22 arg1_tRNA + argU_tRNA + argW_tRNA + 2 argX_tRNA + 14 asn1_tRNA + 36 asp1_tRNA + 3 cysT_tRNA + fmet_tRNA + 21 gln1_tRNA + 17 gln2_tRNA + 42 glu1_tRNA + 17 gly1_tRNA + glyU_tRNA + 950 H+ + 9 hisR_tRNA + 28 ile1_tRNA + 2 ile2_tRNA + 31 leu1_tRNA + 7 leu2_tRNA + 14 leuU_tRNA + 2 leuW_tRNA + 5 leuZ_tRNA + 19 lys1_tRNA + 9 met1_tRNA + 2380 mg2 + 10 phe1_tRNA + 950 Phosphate + 14 pro1_tRNA + pro2_tRNA + proL_tRNA + 5 proM_tRNA + rib_70_elo2_b3202_1_cplx + 7 ser1_tRNA + 4 ser2_tRNA + 6 ser3_tRNA + serT_tRNA + 18 serV_tRNA + 12 thr1_tRNA + 6 thr2_tRNA + 13 thr3_tRNA + 2 thrU_tRNA + 5 trpT_tRNA + 11 tyr1_tRNA + 10 val1_tRNA + 10 val2_tRNA + 5 val3_tRNA

3458. tl_elo_b3202_28_rib1
   13328 EF-G.GTP + 532 EF-Tu.GTP.ala1-tRNA + 336 EF-Tu.GTP.ala2-tRNA + 616 EF-Tu.GTP.arg1-tRNA + 28 EF-Tu.GTP.argU-tRNA + 28 EF-Tu.GTP.argW-tRNA + 56 EF-Tu.GTP.argX-tRNA + 392 EF-Tu.GTP.asn1-tRNA + 1008 EF-Tu.GTP.asp1-tRNA + 84 EF-Tu.GTP.cysT-tRNA + 588 EF-Tu.GTP.gln1-tRNA + 476 EF-Tu.GTP.gln2-tRNA + 1176 EF-Tu.GTP.glu1-tRNA + 476 EF-Tu.GTP.gly1-tRNA + 28 EF-Tu.GTP.glyU-tRNA + 252 EF-Tu.GTP.hisR-tRNA + 784 EF-Tu.GTP.ile1-tRNA + 56 EF-Tu.GTP.ile2-tRNA + 868 EF-Tu.GTP.leu1-tRNA + 196 EF-Tu.GTP.leu2-tRNA + 392 EF-Tu.GTP.leuU-tRNA + 56 EF-Tu.GTP.leuW-tRNA + 140 EF-Tu.GTP.leuZ-tRNA + 532 EF-Tu.GTP.lys1-tRNA + 252 EF-Tu.GTP.met1-tRNA + 280 EF-Tu.GTP.phe1-tRNA + 392 EF-Tu.GTP.pro1-tRNA + 28 EF-Tu.GTP.pro2-tRNA + 28 EF-Tu.GTP.proL-tRNA + 140 EF-Tu.GTP.proM-tRNA + 196 EF-Tu.GTP.ser1-tRNA + 112 EF-Tu.GTP.ser2-tRNA + 168 EF-Tu.GTP.ser3-tRNA + 28 EF-Tu.GTP.serT-tRNA + 504 EF-Tu.GTP.serV-tRNA + 336 EF-Tu.GTP.thr1-tRNA + 168 EF-Tu.GTP.thr2-tRNA + 364 EF-Tu.GTP.thr3-tRNA + 56 EF-Tu.GTP.thrU-tRNA + 140 EF-Tu.GTP.trpT-tRNA + 308 EF-Tu.GTP.tyr1-tRNA + 280 EF-Tu.GTP.val1-tRNA + 280 EF-Tu.GTP.val2-tRNA + 168 EF-Tu.GTP.val3-tRNA + 66640 mg2 + rib_ini_b3202_28 -> rib_70_elo1_b3202_28_cplx

3459. tl_elo_b3202_28_rib2
   13300 H2O + rib_70_elo1_b3202_28_cplx -> 13300 EF-G.GDP + 13300 EF-Tu.GDP + 532 ala1_tRNA + 336 ala2_tRNA + 616 arg1_tRNA + 28 argU_tRNA + 28 argW_tRNA + 56 argX_tRNA + 392 asn1_tRNA + 1008 asp1_tRNA + 84 cysT_tRNA + 28 fmet_tRNA + 588 gln1_tRNA + 476 gln2_tRNA + 1176 glu1_tRNA + 476 gly1_tRNA + 28 glyU_tRNA + 26600 H+ + 252 hisR_tRNA + 784 ile1_tRNA + 56 ile2_tRNA + 868 leu1_tRNA + 196 leu2_tRNA + 392 leuU_tRNA + 56 leuW_tRNA + 140 leuZ_tRNA + 532 lys1_tRNA + 252 met1_tRNA + 66640 mg2 + 280 phe1_tRNA + 26600 Phosphate + 392 pro1_tRNA + 28 pro2_tRNA + 28 proL_tRNA + 140 proM_tRNA + rib_70_elo2_b3202_28_cplx + 196 ser1_tRNA + 112 ser2_tRNA + 168 ser3_tRNA + 28 serT_tRNA + 504 serV_tRNA + 336 thr1_tRNA + 168 thr2_tRNA + 364 thr3_tRNA + 56 thrU_tRNA + 140 trpT_tRNA + 308 tyr1_tRNA + 280 val1_tRNA + 280 val2_tRNA + 140 val3_tRNA

3460. tl_elo_b3203_1_rib1
   94 EF-G.GTP + 5 EF-Tu.GTP.ala1-tRNA + 4 EF-Tu.GTP.ala2-tRNA + 3 EF-Tu.GTP.arg1-tRNA + 5 EF-Tu.GTP.asn1-tRNA + 6 EF-Tu.GTP.asp1-tRNA + 4 EF-Tu.GTP.gln1-tRNA + 2 EF-Tu.GTP.gln2-tRNA + 7 EF-Tu.GTP.glu1-tRNA + 4 EF-Tu.GTP.gly1-tRNA + EF-Tu.GTP.glyT-tRNA + 5 EF-Tu.GTP.hisR-tRNA + 6 EF-Tu.GTP.ile1-tRNA + 5 EF-Tu.GTP.leu1-tRNA + EF-Tu.GTP.leu2-tRNA + 2 EF-Tu.GTP.leuU-tRNA + EF-Tu.GTP.leuZ-tRNA + 9 EF-Tu.GTP.lys1-tRNA + EF-Tu.GTP.met1-tRNA + 3 EF-Tu.GTP.phe1-tRNA + EF-Tu.GTP.serT-tRNA + EF-Tu.GTP.serV-tRNA + 5 EF-Tu.GTP.thr1-tRNA + 2 EF-Tu.GTP.thrU-tRNA + 3 EF-Tu.GTP.tyr1-tRNA + 2 EF-Tu.GTP.val1-tRNA + 3 EF-Tu.GTP.val2-tRNA + 3 EF-Tu.GTP.val3-tRNA + 470 mg2 + rib_ini_b3203_1 -> rib_70_elo1_b3203_1_cplx

3461. tl_elo_b3203_1_rib2
   93 H2O + rib_70_elo1_b3203_1_cplx -> 93 EF-G.GDP + 93 EF-Tu.GDP + 5 ala1_tRNA + 4 ala2_tRNA + 3 arg1_tRNA + 5 asn1_tRNA + 6 asp1_tRNA + fmet_tRNA + 4 gln1_tRNA + 2 gln2_tRNA + 7 glu1_tRNA + 4 gly1_tRNA + glyT_tRNA + 186 H+ + 4 hisR_tRNA + 6 ile1_tRNA + 5 leu1_tRNA + leu2_tRNA + 2 leuU_tRNA + leuZ_tRNA + 9 lys1_tRNA + met1_tRNA + 470 mg2 + 3 phe1_tRNA + 186 Phosphate + rib_70_elo2_b3203_1_cplx + serT_tRNA + serV_tRNA + 5 thr1_tRNA + 2 thrU_tRNA + 3 tyr1_tRNA + 2 val1_tRNA + 3 val2_tRNA + 3 val3_tRNA

3462. tl_elo_b3203_2_rib1
   188 EF-G.GTP + 10 EF-Tu.GTP.ala1-tRNA + 8 EF-Tu.GTP.ala2-tRNA + 6 EF-Tu.GTP.arg1-tRNA + 10 EF-Tu.GTP.asn1-tRNA + 12 EF-Tu.GTP.asp1-tRNA + 8 EF-Tu.GTP.gln1-tRNA + 4 EF-Tu.GTP.gln2-tRNA + 14 EF-Tu.GTP.glu1-tRNA + 8 EF-Tu.GTP.gly1-tRNA + 2 EF-Tu.GTP.glyT-tRNA + 10 EF-Tu.GTP.hisR-tRNA + 12 EF-Tu.GTP.ile1-tRNA + 10 EF-Tu.GTP.leu1-tRNA + 2 EF-Tu.GTP.leu2-tRNA + 4 EF-Tu.GTP.leuU-tRNA + 2 EF-Tu.GTP.leuZ-tRNA + 18 EF-Tu.GTP.lys1-tRNA + 2 EF-Tu.GTP.met1-tRNA + 6 EF-Tu.GTP.phe1-tRNA + 2 EF-Tu.GTP.serT-tRNA + 2 EF-Tu.GTP.serV-tRNA + 10 EF-Tu.GTP.thr1-tRNA + 4 EF-Tu.GTP.thrU-tRNA + 6 EF-Tu.GTP.tyr1-tRNA + 4 EF-Tu.GTP.val1-tRNA + 6 EF-Tu.GTP.val2-tRNA + 6 EF-Tu.GTP.val3-tRNA + 940 mg2 + rib_ini_b3203_2 -> rib_70_elo1_b3203_2_cplx

3463. tl_elo_b3203_2_rib2
   186 H2O + rib_70_elo1_b3203_2_cplx -> 186 EF-G.GDP + 186 EF-Tu.GDP + 10 ala1_tRNA + 8 ala2_tRNA + 6 arg1_tRNA + 10 asn1_tRNA + 12 asp1_tRNA + 2 fmet_tRNA + 8 gln1_tRNA + 4 gln2_tRNA + 14 glu1_tRNA + 8 gly1_tRNA + 2 glyT_tRNA + 372 H+ + 8 hisR_tRNA + 12 ile1_tRNA + 10 leu1_tRNA + 2 leu2_tRNA + 4 leuU_tRNA + 2 leuZ_tRNA + 18 lys1_tRNA + 2 met1_tRNA + 940 mg2 + 6 phe1_tRNA + 372 Phosphate + rib_70_elo2_b3203_2_cplx + 2 serT_tRNA + 2 serV_tRNA + 10 thr1_tRNA + 4 thrU_tRNA + 6 tyr1_tRNA + 4 val1_tRNA + 6 val2_tRNA + 6 val3_tRNA

3464. tl_elo_b3203_5_rib1
   470 EF-G.GTP + 25 EF-Tu.GTP.ala1-tRNA + 20 EF-Tu.GTP.ala2-tRNA + 15 EF-Tu.GTP.arg1-tRNA + 25 EF-Tu.GTP.asn1-tRNA + 30 EF-Tu.GTP.asp1-tRNA + 20 EF-Tu.GTP.gln1-tRNA + 10 EF-Tu.GTP.gln2-tRNA + 35 EF-Tu.GTP.glu1-tRNA + 20 EF-Tu.GTP.gly1-tRNA + 5 EF-Tu.GTP.glyT-tRNA + 25 EF-Tu.GTP.hisR-tRNA + 30 EF-Tu.GTP.ile1-tRNA + 25 EF-Tu.GTP.leu1-tRNA + 5 EF-Tu.GTP.leu2-tRNA + 10 EF-Tu.GTP.leuU-tRNA + 5 EF-Tu.GTP.leuZ-tRNA + 45 EF-Tu.GTP.lys1-tRNA + 5 EF-Tu.GTP.met1-tRNA + 15 EF-Tu.GTP.phe1-tRNA + 5 EF-Tu.GTP.serT-tRNA + 5 EF-Tu.GTP.serV-tRNA + 25 EF-Tu.GTP.thr1-tRNA + 10 EF-Tu.GTP.thrU-tRNA + 15 EF-Tu.GTP.tyr1-tRNA + 10 EF-Tu.GTP.val1-tRNA + 15 EF-Tu.GTP.val2-tRNA + 15 EF-Tu.GTP.val3-tRNA + 2350 mg2 + rib_ini_b3203_5 -> rib_70_elo1_b3203_5_cplx

3465. tl_elo_b3203_5_rib2
   465 H2O + rib_70_elo1_b3203_5_cplx -> 465 EF-G.GDP + 465 EF-Tu.GDP + 25 ala1_tRNA + 20 ala2_tRNA + 15 arg1_tRNA + 25 asn1_tRNA + 30 asp1_tRNA + 5 fmet_tRNA + 20 gln1_tRNA + 10 gln2_tRNA + 35 glu1_tRNA + 20 gly1_tRNA + 5 glyT_tRNA + 930 H+ + 20 hisR_tRNA + 30 ile1_tRNA + 25 leu1_tRNA + 5 leu2_tRNA + 10 leuU_tRNA + 5 leuZ_tRNA + 45 lys1_tRNA + 5 met1_tRNA + 2350 mg2 + 15 phe1_tRNA + 930 Phosphate + rib_70_elo2_b3203_5_cplx + 5 serT_tRNA + 5 serV_tRNA + 25 thr1_tRNA + 10 thrU_tRNA + 15 tyr1_tRNA + 10 val1_tRNA + 15 val2_tRNA + 15 val3_tRNA

3466. tl_elo_b3204_1_rib1
   162 EF-G.GTP + 9 EF-Tu.GTP.ala1-tRNA + 6 EF-Tu.GTP.ala2-tRNA + 8 EF-Tu.GTP.arg1-tRNA + EF-Tu.GTP.argW-tRNA + EF-Tu.GTP.argX-tRNA + 5 EF-Tu.GTP.asn1-tRNA + 10 EF-Tu.GTP.asp1-tRNA + 3 EF-Tu.GTP.cysT-tRNA + 5 EF-Tu.GTP.gln1-tRNA + 4 EF-Tu.GTP.gln2-tRNA + 12 EF-Tu.GTP.glu1-tRNA + 7 EF-Tu.GTP.gly1-tRNA + 4 EF-Tu.GTP.hisR-tRNA + 10 EF-Tu.GTP.ile1-tRNA + EF-Tu.GTP.ile2-tRNA + 13 EF-Tu.GTP.leu1-tRNA + 5 EF-Tu.GTP.leuU-tRNA + EF-Tu.GTP.leuW-tRNA + 2 EF-Tu.GTP.leuZ-tRNA + 8 EF-Tu.GTP.lys1-tRNA + EF-Tu.GTP.met1-tRNA + 4 EF-Tu.GTP.phe1-tRNA + 5 EF-Tu.GTP.pro1-tRNA + 2 EF-Tu.GTP.pro2-tRNA + EF-Tu.GTP.ser3-tRNA + 8 EF-Tu.GTP.serV-tRNA + 3 EF-Tu.GTP.thr1-tRNA + 5 EF-Tu.GTP.thr2-tRNA + 5 EF-Tu.GTP.thr3-tRNA + 2 EF-Tu.GTP.thrU-tRNA + EF-Tu.GTP.tyr1-tRNA + 4 EF-Tu.GTP.val1-tRNA + EF-Tu.GTP.val2-tRNA + 5 EF-Tu.GTP.val3-tRNA + 810 mg2 + rib_ini_b3204_1 -> rib_70_elo1_b3204_1_cplx

3467. tl_elo_b3204_1_rib2
   161 H2O + rib_70_elo1_b3204_1_cplx -> 161 EF-G.GDP + 161 EF-Tu.GDP + 8 ala1_tRNA + 6 ala2_tRNA + 8 arg1_tRNA + argW_tRNA + argX_tRNA + 5 asn1_tRNA + 10 asp1_tRNA + 3 cysT_tRNA + fmet_tRNA + 5 gln1_tRNA + 4 gln2_tRNA + 12 glu1_tRNA + 7 gly1_tRNA + 322 H+ + 4 hisR_tRNA + 10 ile1_tRNA + ile2_tRNA + 13 leu1_tRNA + 5 leuU_tRNA + leuW_tRNA + 2 leuZ_tRNA + 8 lys1_tRNA + met1_tRNA + 810 mg2 + 4 phe1_tRNA + 322 Phosphate + 5 pro1_tRNA + 2 pro2_tRNA + rib_70_elo2_b3204_1_cplx + ser3_tRNA + 8 serV_tRNA + 3 thr1_tRNA + 5 thr2_tRNA + 5 thr3_tRNA + 2 thrU_tRNA + tyr1_tRNA + 4 val1_tRNA + val2_tRNA + 5 val3_tRNA

3468. tl_elo_b3204_4_rib1
   648 EF-G.GTP + 36 EF-Tu.GTP.ala1-tRNA + 24 EF-Tu.GTP.ala2-tRNA + 32 EF-Tu.GTP.arg1-tRNA + 4 EF-Tu.GTP.argW-tRNA + 4 EF-Tu.GTP.argX-tRNA + 20 EF-Tu.GTP.asn1-tRNA + 40 EF-Tu.GTP.asp1-tRNA + 12 EF-Tu.GTP.cysT-tRNA + 20 EF-Tu.GTP.gln1-tRNA + 16 EF-Tu.GTP.gln2-tRNA + 48 EF-Tu.GTP.glu1-tRNA + 28 EF-Tu.GTP.gly1-tRNA + 16 EF-Tu.GTP.hisR-tRNA + 40 EF-Tu.GTP.ile1-tRNA + 4 EF-Tu.GTP.ile2-tRNA + 52 EF-Tu.GTP.leu1-tRNA + 20 EF-Tu.GTP.leuU-tRNA + 4 EF-Tu.GTP.leuW-tRNA + 8 EF-Tu.GTP.leuZ-tRNA + 32 EF-Tu.GTP.lys1-tRNA + 4 EF-Tu.GTP.met1-tRNA + 16 EF-Tu.GTP.phe1-tRNA + 20 EF-Tu.GTP.pro1-tRNA + 8 EF-Tu.GTP.pro2-tRNA + 4 EF-Tu.GTP.ser3-tRNA + 32 EF-Tu.GTP.serV-tRNA + 12 EF-Tu.GTP.thr1-tRNA + 20 EF-Tu.GTP.thr2-tRNA + 20 EF-Tu.GTP.thr3-tRNA + 8 EF-Tu.GTP.thrU-tRNA + 4 EF-Tu.GTP.tyr1-tRNA + 16 EF-Tu.GTP.val1-tRNA + 4 EF-Tu.GTP.val2-tRNA + 20 EF-Tu.GTP.val3-tRNA + 3240 mg2 + rib_ini_b3204_4 -> rib_70_elo1_b3204_4_cplx

3469. tl_elo_b3204_4_rib2
   644 H2O + rib_70_elo1_b3204_4_cplx -> 644 EF-G.GDP + 644 EF-Tu.GDP + 32 ala1_tRNA + 24 ala2_tRNA + 32 arg1_tRNA + 4 argW_tRNA + 4 argX_tRNA + 20 asn1_tRNA + 40 asp1_tRNA + 12 cysT_tRNA + 4 fmet_tRNA + 20 gln1_tRNA + 16 gln2_tRNA + 48 glu1_tRNA + 28 gly1_tRNA + 1288 H+ + 16 hisR_tRNA + 40 ile1_tRNA + 4 ile2_tRNA + 52 leu1_tRNA + 20 leuU_tRNA + 4 leuW_tRNA + 8 leuZ_tRNA + 32 lys1_tRNA + 4 met1_tRNA + 3240 mg2 + 16 phe1_tRNA + 1288 Phosphate + 20 pro1_tRNA + 8 pro2_tRNA + rib_70_elo2_b3204_4_cplx + 4 ser3_tRNA + 32 serV_tRNA + 12 thr1_tRNA + 20 thr2_tRNA + 20 thr3_tRNA + 8 thrU_tRNA + 4 tyr1_tRNA + 16 val1_tRNA + 4 val2_tRNA + 20 val3_tRNA

3470. tl_elo_b3204_9_rib1
   1458 EF-G.GTP + 81 EF-Tu.GTP.ala1-tRNA + 54 EF-Tu.GTP.ala2-tRNA + 72 EF-Tu.GTP.arg1-tRNA + 9 EF-Tu.GTP.argW-tRNA + 9 EF-Tu.GTP.argX-tRNA + 45 EF-Tu.GTP.asn1-tRNA + 90 EF-Tu.GTP.asp1-tRNA + 27 EF-Tu.GTP.cysT-tRNA + 45 EF-Tu.GTP.gln1-tRNA + 36 EF-Tu.GTP.gln2-tRNA + 108 EF-Tu.GTP.glu1-tRNA + 63 EF-Tu.GTP.gly1-tRNA + 36 EF-Tu.GTP.hisR-tRNA + 90 EF-Tu.GTP.ile1-tRNA + 9 EF-Tu.GTP.ile2-tRNA + 117 EF-Tu.GTP.leu1-tRNA + 45 EF-Tu.GTP.leuU-tRNA + 9 EF-Tu.GTP.leuW-tRNA + 18 EF-Tu.GTP.leuZ-tRNA + 72 EF-Tu.GTP.lys1-tRNA + 9 EF-Tu.GTP.met1-tRNA + 36 EF-Tu.GTP.phe1-tRNA + 45 EF-Tu.GTP.pro1-tRNA + 18 EF-Tu.GTP.pro2-tRNA + 9 EF-Tu.GTP.ser3-tRNA + 72 EF-Tu.GTP.serV-tRNA + 27 EF-Tu.GTP.thr1-tRNA + 45 EF-Tu.GTP.thr2-tRNA + 45 EF-Tu.GTP.thr3-tRNA + 18 EF-Tu.GTP.thrU-tRNA + 9 EF-Tu.GTP.tyr1-tRNA + 36 EF-Tu.GTP.val1-tRNA + 9 EF-Tu.GTP.val2-tRNA + 45 EF-Tu.GTP.val3-tRNA + 7290 mg2 + rib_ini_b3204_9 -> rib_70_elo1_b3204_9_cplx

3471. tl_elo_b3204_9_rib2
   1449 H2O + rib_70_elo1_b3204_9_cplx -> 1449 EF-G.GDP + 1449 EF-Tu.GDP + 72 ala1_tRNA + 54 ala2_tRNA + 72 arg1_tRNA + 9 argW_tRNA + 9 argX_tRNA + 45 asn1_tRNA + 90 asp1_tRNA + 27 cysT_tRNA + 9 fmet_tRNA + 45 gln1_tRNA + 36 gln2_tRNA + 108 glu1_tRNA + 63 gly1_tRNA + 2898 H+ + 36 hisR_tRNA + 90 ile1_tRNA + 9 ile2_tRNA + 117 leu1_tRNA + 45 leuU_tRNA + 9 leuW_tRNA + 18 leuZ_tRNA + 72 lys1_tRNA + 9 met1_tRNA + 7290 mg2 + 36 phe1_tRNA + 2898 Phosphate + 45 pro1_tRNA + 18 pro2_tRNA + rib_70_elo2_b3204_9_cplx + 9 ser3_tRNA + 72 serV_tRNA + 27 thr1_tRNA + 45 thr2_tRNA + 45 thr3_tRNA + 18 thrU_tRNA + 9 tyr1_tRNA + 36 val1_tRNA + 9 val2_tRNA + 45 val3_tRNA

3472. tl_elo_b3205_16_rib1
   4528 EF-G.GTP + 176 EF-Tu.GTP.ala1-tRNA + 112 EF-Tu.GTP.ala2-tRNA + 432 EF-Tu.GTP.arg1-tRNA + 160 EF-Tu.GTP.asn1-tRNA + 320 EF-Tu.GTP.asp1-tRNA + 32 EF-Tu.GTP.cysT-tRNA + 48 EF-Tu.GTP.gln1-tRNA + 32 EF-Tu.GTP.gln2-tRNA + 304 EF-Tu.GTP.glu1-tRNA + 160 EF-Tu.GTP.gly1-tRNA + 16 EF-Tu.GTP.glyT-tRNA + 16 EF-Tu.GTP.glyU-tRNA + 128 EF-Tu.GTP.hisR-tRNA + 176 EF-Tu.GTP.ile1-tRNA + 16 EF-Tu.GTP.ile2-tRNA + 368 EF-Tu.GTP.leu1-tRNA + 64 EF-Tu.GTP.leu2-tRNA + 96 EF-Tu.GTP.leuU-tRNA + 16 EF-Tu.GTP.leuW-tRNA + 48 EF-Tu.GTP.leuZ-tRNA + 176 EF-Tu.GTP.lys1-tRNA + 144 EF-Tu.GTP.met1-tRNA + 192 EF-Tu.GTP.phe1-tRNA + 96 EF-Tu.GTP.pro1-tRNA + 80 EF-Tu.GTP.pro2-tRNA + 32 EF-Tu.GTP.proL-tRNA + 48 EF-Tu.GTP.proM-tRNA + 32 EF-Tu.GTP.ser1-tRNA + 48 EF-Tu.GTP.ser2-tRNA + 64 EF-Tu.GTP.ser3-tRNA + 96 EF-Tu.GTP.serT-tRNA + 144 EF-Tu.GTP.serV-tRNA + 112 EF-Tu.GTP.thr1-tRNA + 64 EF-Tu.GTP.thr3-tRNA + 32 EF-Tu.GTP.thrU-tRNA + 32 EF-Tu.GTP.trpT-tRNA + 128 EF-Tu.GTP.tyr1-tRNA + 112 EF-Tu.GTP.val1-tRNA + 144 EF-Tu.GTP.val2-tRNA + 32 EF-Tu.GTP.val3-tRNA + 22640 mg2 + rib_ini_b3205_16 -> rib_70_elo1_b3205_16_cplx

3473. tl_elo_b3205_16_rib2